Corynebacterium_glutamicum_ATCC_13032_SEED_model (yw595/SEED): Glycolysis and Gluconeogenesis
Organism: Corynebacterium glutamicum ATCC 13032
6 reactions and 6 genes.

1. 2-Phospho-D-glycerate 2,3-phosphomutase, EC 5.4.2.4
   2-Phospho-D-glycerate <-> 3-Phosphoglycerate  (cytosol)
   Genes: peg.438

2. ATP:3-phospho-D-glycerate 1-phosphotransferase, EC 2.7.2.3
   ATP + H+ + 3-Phosphoglycerate <-> ADP + 1,3-Bisphospho-D-glycerate  (cytosol)
   Genes: peg.2023

3. D-Glyceraldehyde-3-phosphate:NAD+ oxidoreductase(phosphorylating), EC 1.2.1.13
   NAD + Phosphate + Glyceraldehyde3-phosphate <-> NADH + 1,3-Bisphospho-D-glycerate  (cytosol)
   Genes: peg.2024

4. D-Glyceraldehyde-3-phosphate:NADP+ oxidoreductase(phosphorylating), EC 1.2.1.12
   NADPH + 1,3-Bisphospho-D-glycerate -> NADP + Phosphate + Glyceraldehyde3-phosphate  (cytosol)
   Genes: peg.824

5. 2-Phospho-D-glycerate hydro-lyase, EC 4.2.1.11
   2-Phospho-D-glycerate <-> H2O + Phosphoenolpyruvate  (cytosol)
   Genes: peg.859

6. D-Fructose-1,6-bisphosphate 1-phosphohydrolase, EC 3.1.3.11
   H2O + D-fructose-1,6-bisphosphate -> Phosphate + H+ + D-fructose-6-phosphate  (cytosol)
   Genes: peg.977

Genes: peg.2024, peg.438, peg.859, peg.824, peg.2023, peg.977